# Biosynthesis of cofactors - Acidiferrobacter thiooxydans (part 1 of 2)
KEGG pathway aty01240
Organism: Acidiferrobacter thiooxydans (Prokaryotes > Bacteria > other Gammaproteobacteria > Acidiferrobacter)
Genes are placed on KEGG's reference pathway by orthology. The organism may not use every step.
Only part of this genome's gene assignments is listed here.
Class: Pathway map

[Heme biosynthesis, plants and bacteria, glutamate => heme (module M00121, complete in this genome)]
1) L-Glutamate => L-Glutamyl-tRNA(Glu). tRNA(Glu) + L-Glutamate + ATP <=> L-Glutamyl-tRNA(Glu) + Diphosphate + AMP (R05578, EC 6.1.1.17, 6.1.1.24). Catalysed by glutamyl-tRNA synthetase: gltX (A9R16_007065); nondiscriminating glutamyl-tRNA synthetase: gltX (A9R16_004185).
2) L-Glutamyl-tRNA(Glu) => (S)-4-Amino-5-oxopentanoate. L-Glutamyl-tRNA(Glu) + NADPH + H+ <=> (S)-4-Amino-5-oxopentanoate + tRNA(Glu) + NADP+ (R04109, EC 1.2.1.70). Catalysed by glutamyl-tRNA reductase: hemA (A9R16_001990).
3) (S)-4-Amino-5-oxopentanoate => 5-Aminolevulinate. 5-Aminolevulinate <=> (S)-4-Amino-5-oxopentanoate (R02272, EC 5.4.3.8). Catalysed by glutamate-1-semialdehyde 2,1-aminomutase: hemL (A9R16_000585).
4) 5-Aminolevulinate => Porphobilinogen. 2 5-Aminolevulinate <=> Porphobilinogen + 2 H2O (R00036, EC 4.2.1.24). Catalysed by porphobilinogen synthase: hemB (A9R16_000850).
5) Porphobilinogen => Hydroxymethylbilane. 4 Porphobilinogen + H2O <=> Hydroxymethylbilane + 4 Ammonia (R00084, EC 2.5.1.61). Catalysed by hydroxymethylbilane synthase: hemC (A9R16_001775).
6) Hydroxymethylbilane => Uroporphyrinogen III. Hydroxymethylbilane <=> Uroporphyrinogen III + H2O (R03165, EC 4.2.1.75). Catalysed by uroporphyrinogen-III synthase: A9R16_001770.
7) Uroporphyrinogen III => Coproporphyrinogen III. Uroporphyrinogen III <=> Coproporphyrinogen III + 4 CO2 (R03197, EC 4.1.1.37). Catalysed by uroporphyrinogen decarboxylase: hemE (A9R16_014635).
8) Coproporphyrinogen III => Protoporphyrinogen IX. Coproporphyrinogen III + Oxygen <=> Protoporphyrinogen IX + 2 CO2 + 2 H2O (R03220, EC 1.3.3.3). Catalysed by coproporphyrinogen III oxidase: hemF (A9R16_000425). Alternatively: Coproporphyrinogen III + 2 S-Adenosyl-L-methionine <=> Protoporphyrinogen IX + 2 CO2 + 2 L-Methionine + 2 5'-Deoxyadenosine (R06895, EC 1.3.98.3). Catalysed by oxygen-independent coproporphyrinogen III oxidase: hemN (A9R16_001160).
9) Protoporphyrinogen IX => Protoporphyrin. Reaction R03222 or R09489 or R12605.
10) Protoporphyrin => Heme. Protoporphyrin + Fe2+ <=> Heme + 2 H+ (R00310, EC 4.98.1.1). Catalysed by protoporphyrin/coproporphyrin ferrochelatase: hemH (A9R16_000570).

[Pimeloyl-ACP biosynthesis, BioC-BioH pathway, malonyl-ACP => pimeloyl-ACP (module M00572, complete in this genome)]
1) Malonyl-[acyl-carrier protein] => Malonyl-[acp] methyl ester. S-Adenosyl-L-methionine + Malonyl-[acyl-carrier protein] <=> S-Adenosyl-L-homocysteine + Malonyl-[acp] methyl ester (R09543, EC 2.1.1.197). Catalysed by malonyl-CoA O-methyltransferase: bioC (A9R16_001590).
2) Malonyl-[acp] methyl ester => 3-Ketoglutaryl-[acp] methyl ester. Malonyl-[acp] methyl ester + Malonyl-[acyl-carrier protein] <=> 3-Ketoglutaryl-[acp] methyl ester + CO2 + Acyl-carrier protein (R10115, EC 2.3.1.179, 2.3.1.41). Catalysed by 3-oxoacyl-[acyl-carrier-protein] synthase I: A9R16_007160; 3-oxoacyl-[acyl-carrier-protein] synthase II: fabF (A9R16_008960).
3) 3-Ketoglutaryl-[acp] methyl ester => 3-Hydroxyglutaryl-[acp] methyl ester. 3-Ketoglutaryl-[acp] methyl ester + NADPH + H+ <=> 3-Hydroxyglutaryl-[acp] methyl ester + NADP+ (R10116, EC 1.1.1.100). Catalysed by 3-oxoacyl-[acyl-carrier protein] reductase: fabG (A9R16_000540), fabG (A9R16_008970).
4) 3-Hydroxyglutaryl-[acp] methyl ester => Enoylglutaryl-[acp] methyl ester. 3-Hydroxyglutaryl-[acp] methyl ester <=> Enoylglutaryl-[acp] methyl ester + H2O (R10117, EC 4.2.1.59). Catalysed by 3-hydroxyacyl-[acyl-carrier-protein] dehydratase: fabZ (A9R16_005990).
5) Enoylglutaryl-[acp] methyl ester => Glutaryl-[acp] methyl ester. Enoylglutaryl-[acp] methyl ester + NADPH + H+ <=> Glutaryl-[acp] methyl ester + NADP+ (R10118, EC 1.3.1.10). Catalysed by enoyl-[acyl-carrier protein] reductase I: A9R16_010640.
6) Glutaryl-[acp] methyl ester => 3-Ketopimeloyl-[acp] methyl ester. Glutaryl-[acp] methyl ester + Malonyl-[acyl-carrier protein] <=> 3-Ketopimeloyl-[acp] methyl ester + CO2 + Acyl-carrier protein (R10119, EC 2.3.1.179, 2.3.1.41). Catalysed by 3-oxoacyl-[acyl-carrier-protein] synthase I: A9R16_007160; 3-oxoacyl-[acyl-carrier-protein] synthase II: fabF.
7) 3-Ketopimeloyl-[acp] methyl ester => 3-Hydroxypimeloyl-[acp] methyl ester. 3-Ketopimeloyl-[acp] methyl ester + NADPH + H+ <=> 3-Hydroxypimeloyl-[acp] methyl ester + NADP+ (R10120, EC 1.1.1.100). Catalysed by 3-oxoacyl-[acyl-carrier protein] reductase: fabG.
8) 3-Hydroxypimeloyl-[acp] methyl ester => Enoylpimeloyl-[acp] methyl ester. 3-Hydroxypimeloyl-[acp] methyl ester <=> Enoylpimeloyl-[acp] methyl ester + H2O (R10121, EC 4.2.1.59). Catalysed by 3-hydroxyacyl-[acyl-carrier-protein] dehydratase: fabZ.
9) Enoylpimeloyl-[acp] methyl ester => Pimeloyl-[acyl-carrier protein] methyl ester. Enoylpimeloyl-[acp] methyl ester + NADPH + H+ <=> Pimeloyl-[acyl-carrier protein] methyl ester + NADP+ (R10122, EC 1.3.1.10). Catalysed by enoyl-[acyl-carrier protein] reductase I: A9R16_010640.
10) Pimeloyl-[acyl-carrier protein] methyl ester => Pimeloyl-[acyl-carrier protein]. Pimeloyl-[acyl-carrier protein] methyl ester + H2O <=> Pimeloyl-[acyl-carrier protein] + Methanol (R09725, EC 3.1.1.85). Catalysed by pimeloyl-[acyl-carrier protein] methyl ester esterase: A9R16_001585.

[Siroheme biosynthesis, glutamyl-tRNA => siroheme (module M00846, complete in this genome)]
1) L-Glutamyl-tRNA(Glu) => (S)-4-Amino-5-oxopentanoate. Reaction R04109 (hemA), as in step 2 of module M00121.
2) (S)-4-Amino-5-oxopentanoate => 5-Aminolevulinate. Reaction R02272 (hemL), as in step 3 of module M00121.
3) 5-Aminolevulinate => Porphobilinogen. Reaction R00036 (hemB), as in step 4 of module M00121.
4) Porphobilinogen => Hydroxymethylbilane. Reaction R00084 (hemC), as in step 5 of module M00121.
5) Hydroxymethylbilane => Uroporphyrinogen III. Reaction R03165 (A9R16_001770), as in step 6 of module M00121.
6) Uroporphyrinogen III => Precorrin 2. 2 S-Adenosyl-L-methionine + Uroporphyrinogen III <=> 2 S-Adenosyl-L-homocysteine + Precorrin 2 (R03194, EC 2.1.1.107). Catalysed by uroporphyrin-III C-methyltransferase / precorrin-2 dehydrogenase / sirohydrochlorin ferrochelatase: cysG (A9R16_006440); uroporphyrin-III C-methyltransferase: A9R16_001765.
7) Precorrin 2 => Sirohydrochlorin. Precorrin 2 + NAD+ <=> Sirohydrochlorin + NADH + H+ (R03947, EC 1.3.1.76). Catalysed by uroporphyrin-III C-methyltransferase / precorrin-2 dehydrogenase / sirohydrochlorin ferrochelatase: cysG.
8) Sirohydrochlorin => Siroheme. Siroheme + 2 H+ <=> Fe2+ + Sirohydrochlorin (R02864, EC 4.99.1.4). Catalysed by uroporphyrin-III C-methyltransferase / precorrin-2 dehydrogenase / sirohydrochlorin ferrochelatase: cysG.

[Tetrahydrofolate biosynthesis, GTP => THF (module M00126, complete in this genome)]
1) GTP => Formamidopyrimidine nucleoside triphosphate. GTP + H2O <=> Formamidopyrimidine nucleoside triphosphate (R00428, EC 3.5.4.16). Catalysed by GTP cyclohydrolase IB: folE2 (A9R16_012200).
2) Formamidopyrimidine nucleoside triphosphate => 2,5-Diaminopyrimidine nucleoside triphosphate. Formamidopyrimidine nucleoside triphosphate + H2O <=> 2,5-Diaminopyrimidine nucleoside triphosphate + Formate (R05046, EC 3.5.4.16). Catalysed by GTP cyclohydrolase IB: folE2.
3) 2,5-Diaminopyrimidine nucleoside triphosphate <=> 2,5-Diamino-6-(5'-triphosphoryl-3',4'-trihydroxy-2'-oxopentyl)-amino-4-oxopyrimidine (R05048, EC 3.5.4.16). Catalysed by GTP cyclohydrolase IB: folE2.
4) 2,5-Diamino-6-(5'-triphosphoryl-3',4'-trihydroxy-2'-oxopentyl)-amino-4-oxopyrimidine => 7,8-Dihydroneopterin 3'-triphosphate. 7,8-Dihydroneopterin 3'-triphosphate + H2O <=> 2,5-Diamino-6-(5'-triphosphoryl-3',4'-trihydroxy-2'-oxopentyl)-amino-4-oxopyrimidine (R04639, EC 3.5.4.16). Catalysed by GTP cyclohydrolase IB: folE2.
5) 7,8-Dihydroneopterin 3'-triphosphate => Dihydroneopterin phosphate. 7,8-Dihydroneopterin 3'-triphosphate + H2O <=> Dihydroneopterin phosphate + Diphosphate (R04638, EC 3.6.1.67). Catalysed by dihydroneopterin triphosphate diphosphatase: nudB (A9R16_003095).
6) Dihydroneopterin phosphate => 7,8-Dihydroneopterin. Reaction R04621.
7) 7,8-Dihydroneopterin => 6-(Hydroxymethyl)-7,8-dihydropterin. 7,8-Dihydroneopterin <=> Glycolaldehyde + 6-(Hydroxymethyl)-7,8-dihydropterin (R03504, EC 4.1.2.25). Catalysed by 7,8-dihydroneopterin aldolase/epimerase/oxygenase: folB (A9R16_014255).
8) 6-(Hydroxymethyl)-7,8-dihydropterin => 6-Hydroxymethyl-7,8-dihydropterin diphosphate. ATP + 6-(Hydroxymethyl)-7,8-dihydropterin <=> AMP + 6-Hydroxymethyl-7,8-dihydropterin diphosphate (R03503, EC 2.7.6.3). Catalysed by 2-amino-4-hydroxy-6-hydroxymethyldihydropteridine diphosphokinase: folK (A9R16_005075).
9) From the product of step 7: 6-(Hydroxymethyl)-7,8-dihydropterin => Dihydropteroate. 6-(Hydroxymethyl)-7,8-dihydropterin + 4-Aminobenzoate <=> Dihydropteroate + H2O (R03066, EC 2.5.1.15). Catalysed by dihydropteroate synthase: folP (A9R16_012000).
10) From the product of step 8: 6-Hydroxymethyl-7,8-dihydropterin diphosphate => Dihydropteroate. 6-Hydroxymethyl-7,8-dihydropterin diphosphate + 4-Aminobenzoate <=> Diphosphate + Dihydropteroate (R03067, EC 2.5.1.15). Catalysed by dihydropteroate synthase: folP.
11) Dihydropteroate => Dihydrofolate. ATP + Dihydropteroate + L-Glutamate <=> ADP + Orthophosphate + Dihydrofolate (R02237, EC 6.3.2.12, 6.3.2.17). Catalysed by dihydrofolate synthase / folylpolyglutamate synthase: folC (A9R16_004145).
12) Dihydrofolate <=> Tetrahydrofolate. Tetrahydrofolate + NAD+ <=> Dihydrofolate + NADH + H+ (R00936, EC 1.5.1.3). Catalysed by dihydrofolate reductase: A9R16_009375. Alternatively: Tetrahydrofolate + NADP+ <=> Dihydrofolate + NADPH + H+ (R00939, EC 1.5.1.3). Catalysed by dihydrofolate reductase: A9R16_009375.

[NAD biosynthesis, aspartate => quinolinate => NAD (module M00115, complete in this genome)]
1) L-Aspartate => Iminoaspartate. L-Aspartate + Oxygen <=> Iminoaspartate + Hydrogen peroxide (R00481, EC 1.4.3.16). Catalysed by L-aspartate oxidase: nadB (A9R16_006580).
2) Iminoaspartate => Quinolinate. Quinolinate + 2 H2O + Orthophosphate <=> Iminoaspartate + Glycerone phosphate (R04292, EC 2.5.1.72). Catalysed by quinolinate synthase: nadA (A9R16_002230).
3) Quinolinate => Nicotinate D-ribonucleotide. Nicotinate D-ribonucleotide + Diphosphate + CO2 <=> Quinolinate + 5-Phospho-alpha-D-ribose 1-diphosphate (R03348, EC 2.4.2.19). Catalysed by nicotinate-nucleotide pyrophosphorylase (carboxylating): nadC (A9R16_009460).
4) Nicotinate D-ribonucleotide => Deamino-NAD+. ATP + Nicotinate D-ribonucleotide <=> Diphosphate + Deamino-NAD+ (R03005, EC 2.7.7.18). Catalysed by nicotinate-nucleotide adenylyltransferase: nadD (A9R16_013440).
5) Deamino-NAD+ => NAD+. ATP + Deamino-NAD+ + Ammonia <=> AMP + Diphosphate + NAD+ (R00189, EC 6.3.1.5). Catalysed by NAD+ synthase: nadE (A9R16_004990). Alternatively: ATP + Deamino-NAD+ + L-Glutamine + H2O <=> AMP + Diphosphate + NAD+ + L-Glutamate (R00257, EC 6.3.5.1). Catalysed by NAD+ synthase (glutamine-hydrolysing): A9R16_009485.

[Pyrimidine ribonucleotide biosynthesis, UMP => UDP/UTP,CDP/CTP (module M00052, complete in this genome)]
1) UMP <=> UDP. ATP + UMP <=> ADP + UDP (R00158, EC 2.7.4.22). Catalysed by uridylate kinase: pyrH (A9R16_005950).
2) UDP <=> UTP. ATP + UDP <=> ADP + UTP (R00156, EC 2.7.4.6). Catalysed by nucleoside-diphosphate kinase: ndk (A9R16_005595).
3) UTP => CTP. ATP + UTP + Ammonia <=> ADP + Orthophosphate + CTP (R00571, EC 6.3.4.2). Catalysed by CTP synthase: A9R16_006025. Alternatively: ATP + UTP + L-Glutamine + H2O <=> ADP + Orthophosphate + CTP + L-Glutamate (R00573, EC 6.3.4.2). Catalysed by CTP synthase: A9R16_006025.
4) CTP <=> CDP. ATP + CDP <=> ADP + CTP (R00570, EC 2.7.4.6). Catalysed by nucleoside-diphosphate kinase: ndk.

[Coenzyme A biosynthesis, pantothenate => CoA (module M00120, complete in this genome)]
1) Pantothenate => D-4'-Phosphopantothenate. ATP + Pantothenate <=> ADP + D-4'-Phosphopantothenate (R03018, EC 2.7.1.33). Catalysed by type III pantothenate kinase: A9R16_002635.
2) D-4'-Phosphopantothenate => (R)-4'-Phosphopantothenoyl-L-cysteine. CTP + D-4'-Phosphopantothenate + L-Cysteine <=> CMP + Diphosphate + (R)-4'-Phosphopantothenoyl-L-cysteine (R04231, EC 6.3.2.5). Catalysed by phosphopantothenoylcysteine decarboxylase / phosphopantothenate---cysteine ligase: coaBC (A9R16_012450).
3) (R)-4'-Phosphopantothenoyl-L-cysteine => Pantetheine 4'-phosphate. (R)-4'-Phosphopantothenoyl-L-cysteine <=> Pantetheine 4'-phosphate + CO2 (R03269, EC 4.1.1.36). Catalysed by phosphopantothenoylcysteine decarboxylase / phosphopantothenate---cysteine ligase: coaBC.
4) Pantetheine 4'-phosphate => Dephospho-CoA. ATP + Pantetheine 4'-phosphate <=> Diphosphate + Dephospho-CoA (R03035, EC 2.7.7.3). Catalysed by pantetheine-phosphate adenylyltransferase: coaD (A9R16_001695).
5) Dephospho-CoA => CoA. ATP + Dephospho-CoA <=> ADP + CoA (R00130, EC 2.7.1.24). Catalysed by dephospho-CoA kinase: coaE (A9R16_012785).

[Biotin biosynthesis, pimeloyl-ACP/CoA => biotin (module M00123, complete in this genome)]
1) Pimeloyl-[acyl-carrier protein] => 8-Amino-7-oxononanoate. Pimeloyl-[acyl-carrier protein] + L-Alanine <=> 8-Amino-7-oxononanoate + Acyl-carrier protein + CO2 (R10124, EC 2.3.1.47). Catalysed by 8-amino-7-oxononanoate synthase: bioF (A9R16_001580).
2) New starting compound: Pimeloyl-CoA => 8-Amino-7-oxononanoate. Pimeloyl-CoA + L-Alanine <=> 8-Amino-7-oxononanoate + CoA + CO2 (R03210, EC 2.3.1.47). Catalysed by 8-amino-7-oxononanoate synthase: bioF.
3) 8-Amino-7-oxononanoate => 7,8-Diaminononanoate. S-Adenosyl-L-methionine + 8-Amino-7-oxononanoate <=> S-Adenosyl-4-methylthio-2-oxobutanoate + 7,8-Diaminononanoate (R03231, EC 2.6.1.62). Catalysed by adenosylmethionine---8-amino-7-oxononanoate aminotransferase: bioA (A9R16_013870).
4) 7,8-Diaminononanoate => Dethiobiotin. ATP + 7,8-Diaminononanoate + CO2 <=> ADP + Orthophosphate + Dethiobiotin (R03182, EC 6.3.3.3). Catalysed by dethiobiotin synthetase: bioD (A9R16_013865).
5) Dethiobiotin => Biotin. Dethiobiotin + Sulfur donor + 2 S-Adenosyl-L-methionine + 2 e- + 2 H+ <=> Biotin + 2 L-Methionine + 2 5'-Deoxyadenosine (R01078, EC 2.8.1.6). Catalysed by biotin synthase: bioB (A9R16_000930).

[Molybdenum cofactor biosynthesis, GTP => molybdenum cofactor (module M00880, complete in this genome)]
1) GTP => (8S)-3',8-Cyclo-7,8-dihydroguanosine 5'-triphosphate. GTP + S-Adenosyl-L-methionine + Reduced acceptor <=> (8S)-3',8-Cyclo-7,8-dihydroguanosine 5'-triphosphate + 5'-Deoxyadenosine + L-Methionine + Acceptor (R09394, EC 4.1.99.22). Catalysed by GTP 3',8-cyclase: moaA (A9R16_008260).
2) (8S)-3',8-Cyclo-7,8-dihydroguanosine 5'-triphosphate => Precursor Z. (8S)-3',8-Cyclo-7,8-dihydroguanosine 5'-triphosphate + H2O <=> Precursor Z + Diphosphate (R11372, EC 4.6.1.17). Catalysed by cyclic pyranopterin monophosphate synthase: moaC (A9R16_008265).
3) Precursor Z => Molybdopterin. Precursor Z + 2 Thiocarboxy-[sulfur-carrier protein] <=> Molybdopterin + 2 Sulfur-carrier protein (R09395, EC 2.8.1.12). Catalysed by molybdopterin synthase catalytic subunit: A9R16_008250.
4) Molybdopterin => Adenylated molybdopterin. ATP + Molybdopterin <=> Diphosphate + Adenylated molybdopterin (R09726, EC 2.7.7.75). Catalysed by molybdopterin adenylyltransferase: moaB (A9R16_014875).
5) Adenylated molybdopterin => Molybdoenzyme molybdenum cofactor. Adenylated molybdopterin + Molybdate <=> Molybdoenzyme molybdenum cofactor + AMP + H2O (R09735, EC 2.10.1.1). Catalysed by molybdopterin molybdotransferase: A9R16_014880.

[Adenine ribonucleotide biosynthesis, IMP => ADP,ATP (module M00049, complete in this genome)]
1) IMP => N6-(1,2-Dicarboxyethyl)-AMP. GTP + IMP + L-Aspartate <=> GDP + Orthophosphate + N6-(1,2-Dicarboxyethyl)-AMP (R01135, EC 6.3.4.4). Catalysed by adenylosuccinate synthase: A9R16_009125.
2) N6-(1,2-Dicarboxyethyl)-AMP => AMP. N6-(1,2-Dicarboxyethyl)-AMP <=> Fumarate + AMP (R01083, EC 4.3.2.2). Catalysed by adenylosuccinate lyase: purB (A9R16_009590).
3) AMP => ADP. ATP + AMP <=> 2 ADP (R00127, EC 2.7.4.3). Catalysed by adenylate kinase: A9R16_000855.
4) ADP => ATP. ATP + NDP <=> ADP + Nucleoside triphosphate (R00331, EC 2.7.4.6). Catalysed by nucleoside-diphosphate kinase: ndk.

[Lipoic acid biosynthesis, plants and bacteria, octanoyl-ACP => dihydrolipoyl-E2/H (module M00881, complete in this genome)]
1) Octanoyl-[acp] => [Lipoyl-carrier protein E2]-N6-octanoyl-L-lysine. Octanoyl-[acp] + Lipoyl-carrier protein E2 <=> [Lipoyl-carrier protein E2]-N6-octanoyl-L-lysine + Acyl-carrier protein (R12427, EC 2.3.1.181). Catalysed by lipoyl(octanoyl) transferase: lipB (A9R16_001210).
2) [Lipoyl-carrier protein E2]-N6-octanoyl-L-lysine => Enzyme N6-(dihydrolipoyl)lysine. [Lipoyl-carrier protein E2]-N6-octanoyl-L-lysine + [Fe-S] cluster scaffold protein carrying a [4Fe-4S]2+ cluster + 2 S-Adenosyl-L-methionine + 2 Reduced [2Fe-2S] ferredoxin + 8 H+ <=> Enzyme N6-(dihydrolipoyl)lysine + [Fe-S] cluster scaffold protein + 2 Hydrogen sulfide + 4 Fe2+ + 2 L-Methionine + 2 5'-Deoxyadenosine + 2 Oxidized [2Fe-2S] ferredoxin (R12423, EC 2.8.1.8). Catalysed by lipoyl synthase: lipA (A9R16_001205).
3) From the substrate of step 1: Octanoyl-[acp] => [Glycine cleavage system H]-N6-octanoyl-L-lysine. Octanoyl-[acp] + Glycine cleavage system H <=> [Glycine cleavage system H]-N6-octanoyl-L-lysine + Acyl-carrier protein (R12428, EC 2.3.1.181). Catalysed by lipoyl(octanoyl) transferase: lipB.
4) [Glycine cleavage system H]-N6-octanoyl-L-lysine => Dihydrolipoylprotein. [Glycine cleavage system H]-N6-octanoyl-L-lysine + [Fe-S] cluster scaffold protein carrying a [4Fe-4S]2+ cluster + 2 S-Adenosyl-L-methionine + 2 Reduced [2Fe-2S] ferredoxin + 8 H+ <=> Dihydrolipoylprotein + [Fe-S] cluster scaffold protein + 2 Hydrogen sulfide + 4 Fe2+ + 2 L-Methionine + 2 5'-Deoxyadenosine + 2 Oxidized [2Fe-2S] ferredoxin (R12424, EC 2.8.1.8). Catalysed by lipoyl synthase: lipA.

[Glutathione biosynthesis, glutamate => glutathione (module M00118, complete in this genome)]
1) L-Glutamate => gamma-L-Glutamyl-L-cysteine. ATP + L-Glutamate + L-Cysteine <=> ADP + Orthophosphate + gamma-L-Glutamyl-L-cysteine (R00894, EC 6.3.2.2). Catalysed by glutamate---cysteine ligase: gshA (A9R16_002360).
2) gamma-L-Glutamyl-L-cysteine => Glutathione. ATP + gamma-L-Glutamyl-L-cysteine + Glycine <=> ADP + Orthophosphate + Glutathione (R00497, EC 6.3.2.3). Catalysed by glutathione synthase: gshB (A9R16_002355).

[Ubiquinone biosynthesis, prokaryotes, chorismate (+ polyprenyl-PP) => ubiquinol (module M00117, partly present)]
1) Chorismate <=> 4-Hydroxybenzoate. 4-Hydroxybenzoate + Pyruvate <=> Chorismate (R01302, EC 4.1.3.40). Catalysed by chorismate lyase / 3-hydroxybenzoate synthase: A9R16_007130.
2) 4-Hydroxybenzoate + all-trans-Polyprenyl diphosphate => 4-Hydroxy-3-polyprenylbenzoate. all-trans-Polyprenyl diphosphate + 4-Hydroxybenzoate <=> 4-Hydroxy-3-polyprenylbenzoate + Diphosphate (R05000, EC 2.5.1.39). Catalysed by 4-hydroxybenzoate polyprenyltransferase: ubiA (A9R16_014480).
3) 4-Hydroxy-3-polyprenylbenzoate => 2-Polyprenylphenol. 2-Polyprenylphenol + CO2 <=> 4-Hydroxy-3-polyprenylbenzoate (R04985, EC 4.1.1.98). Catalysed by 4-hydroxy-3-polyprenylbenzoate decarboxylase: A9R16_001155.
4) 2-Polyprenylphenol => 2-Polyprenyl-6-hydroxyphenol. 2-Polyprenylphenol + NADPH + H+ + Oxygen <=> 2-Polyprenyl-6-hydroxyphenol + NADP+ + H2O (R08768, EC 1.14.13.240). Catalysed by 2-polyprenylphenol 6-hydroxylase: A9R16_001405.
5) 2-Polyprenyl-6-hydroxyphenol => 2-Polyprenyl-6-methoxyphenol. 2-Polyprenyl-6-hydroxyphenol + S-Adenosyl-L-methionine <=> 2-Polyprenyl-6-methoxyphenol + S-Adenosyl-L-homocysteine (R08769, EC 2.1.1.222). Catalysed by 2-polyprenyl-6-hydroxyphenyl methylase / 3-demethylubiquinone-9 3-methyltransferase: ubiG (A9R16_011775).
6) 2-Polyprenyl-6-methoxyphenol => 2-Methoxy-6-all-trans-polyprenyl-1,4-benzoquinol. 2-Polyprenyl-6-methoxyphenol + Oxygen <=> 2-Methoxy-6-all-trans-polyprenyl-1,4-benzoquinol + H2O (R12658, EC 1.14.13.-). Catalysed by 2-octaprenyl-6-methoxyphenol hydroxylase: A9R16_001410.
7) 2-Methoxy-6-all-trans-polyprenyl-1,4-benzoquinol => 5-Methoxy-2-methyl-3-(all-trans-polyprenyl)benzene-1,4-diol. S-Adenosyl-L-methionine + 2-Methoxy-6-all-trans-polyprenyl-1,4-benzoquinol <=> S-Adenosyl-L-homocysteine + 5-Methoxy-2-methyl-3-(all-trans-polyprenyl)benzene-1,4-diol (R09737, EC 2.1.1.201). Catalysed by demethylmenaquinone methyltransferase / 2-methoxy-6-polyprenyl-1,4-benzoquinol methylase: ubiE (A9R16_000790).
